SRR9219862.asm1 (Gibbons-Lab/2021_microbiome_course_data): Purine metabolism (De novo)
Organism: an organism or community that the file does not name
3 reactions and 5 genes.
The model file names no subsystems; reactions are grouped by the subsystem or pathway that their identifiers have in BiGG, VMH, KEGG or MetaCyc, so a group may be only a fragment of its pathway.

- ATP + Glycine + 5-Phospho-beta-D-ribosylamine <=> ADP + N1-(5-Phospho-D-ribosyl)glycinamide + H+ + Phosphate in the cytosol. Phosphoribosylamine---glycine ligase (EC 6.3.4.13), encoded by k141_1050_27.
- ATP + 2-(Formamido)-N1-(5-phospho-D-ribosyl)acetamidine => ADP + 5-amino-1-(5-phospho-D-ribosyl)imidazole + Phosphate + H+ in the cytosol. Phosphoribosylformylglycinamidine cyclo-ligase (EC 6.3.3.1), encoded by k141_1080_218.
- 5-amino-1-(5-phospho-D-ribosyl)imidazole + ATP + CO2 + H2O => 5-amino-1-(5-phospho-D-ribosyl)imidazole-4-carboxylate + ADP + 2 H+ + Phosphate in the cytosol. Phosphoribosylaminoimidazole carboxylase  ATP dependent, encoded by (k141_581_28 and k141_581_29) or (k141_581_29 and k141_675_3).

Genes: k141_581_28, k141_581_29, k141_675_3, k141_1050_27, k141_1080_218